2-Acyl-sn-glycero-3-phosphoglycerol (n-C12:0) metabolism (SMP0695109)

Organism: Burkholderia cepacia GG4
Category: Metabolite Pathway / Metabolic
Propagated by homology from SMP0653530

Description:
The metabolism of 1-Acyl-sn-glycero-3-phosphoethanolamine compounds represents a tightly coordinated sequence of biosynthetic and degradative processes that connect lipid metabolism with central carbon pathways such as glycolysis. The pathway typically begins with the formation of glycerol 3-phosphate, generated through the NADPH-dependent reduction of dihydroxyacetone phosphate (DHAP) by glycerol-3-phosphate dehydrogenase, linking the lipid pathway to glycolytic intermediates. This glycerol 3-phosphate then serves as a foundational scaffold for phospholipid biosynthesis. In the first acylation step, glycerol-3-phosphate acyltransferase transfers an acyl group from a corresponding acyl-CoA (such as lauroyl-, myristoyl-, or palmitoyl-CoA) to the sn-1 position, producing a lysophosphatidic acid (LysoPA) species. A second acyl chain, typically unsaturated, is added at the sn-2 position by 1-acylglycerol-3-phosphate O-acyltransferase, forming a fully acylated phosphatidic acid (PA). This PA is then activated by CDP-diglyceride synthetase using cytidine triphosphate (CTP) to yield CDP-diacylglycerol (CDP-DG), a key intermediate in the biosynthesis of phospholipids. Through the action of phosphatidylserine synthase, L-serine is incorporated to form phosphatidylserine (PS), which is subsequently decarboxylated by phosphatidylserine decarboxylase to produce phosphatidylethanolamine (PE). This PE can then undergo N-acylation of its ethanolamine headgroup, catalyzed by phospholipase A1, which transfers an additional acyl group (often saturated) from an acyl-CoA to form 1-Acyl-sn-glycero-3-phosphoethanolamine (N-acyl-PE). At this point, the N-acyl-PE molecule may function as a membrane-associated signaling or structural lipid. However, it can also be routed back into central metabolism. Glycerophosphoryl diester phosphodiesterase hydrolyzes the compound to yield 1-acyl-sn-glycerol 3-phosphate, ethanolamine, and a proton. The liberated ethanolamine is further catabolized by ethanolamine ammonia-lyase, which converts it into acetaldehyde and ammonia. Acetaldehyde is then oxidized by acetaldehyde dehydrogenase in the presence of NAD⁺ and Coenzyme A to form acetyl-CoA, a core metabolic intermediate that feeds directly into the TCA cycle or glycolysis via the acetyl-CoA.